A KEGG organism pathway
Organism: Takifugu rubripes (torafugu) (Eukaryotes > Animals > Fishes > other Teleostei) (part 1 of 2)
Projected from a reference pathway through KEGG orthologs, so not all of it need apply to this organism.

Reaction sequence 1
(1) beta-D-Glucose 6-phosphate <=> D-Glucono-1,5-lactone 6-phosphate. beta-D-Glucose 6-phosphate + NADP+ <=> D-Glucono-1,5-lactone 6-phosphate + NADPH + H+ (R02736, EC 1.1.1.363, 1.1.1.49). Catalysed by glucose-6-phosphate 1-dehydrogenase: 101067155, g6pd (101071498), 115248181. Alternatively: beta-D-Glucose 6-phosphate + NAD+ <=> D-Glucono-1,5-lactone 6-phosphate + NADH + H+ (R10907, EC 1.1.1.363). Catalysed by glucose-6-phosphate 1-dehydrogenase: 101067155, g6pd, 115248181.
(2) D-Glucono-1,5-lactone 6-phosphate <=> 6-Phospho-D-gluconate. D-Glucono-1,5-lactone 6-phosphate + H2O <=> 6-Phospho-D-gluconate (R02035, EC 3.1.1.31). Catalysed by 6-phosphogluconolactonase: pgls (101071573).
(3) 6-Phospho-D-gluconate <=> D-Ribulose 5-phosphate. 6-Phospho-D-gluconate + NADP+ <=> D-Ribulose 5-phosphate + CO2 + NADPH + H+ (R01528, EC 1.1.1.44). Catalysed by 6-phosphogluconate dehydrogenase: pgd (101072234). Alternatively: 6-Phospho-D-gluconate + NAD+ <=> D-Ribulose 5-phosphate + CO2 + NADH + H+ (R10221, EC 1.1.1.343). Catalysed by 6-phosphogluconate dehydrogenase: pgd.
(4) D-Ribulose 5-phosphate <=> D-Xylulose 5-phosphate (R01529, EC 5.1.3.1). Catalysed by ribulose-phosphate 3-epimerase: rpe (101061930).
(5) From the product of step 3: D-Ribulose 5-phosphate <=> D-Ribose 5-phosphate. D-Ribose 5-phosphate <=> D-Ribulose 5-phosphate (R01056, EC 5.3.1.6). Catalysed by ribose 5-phosphate isomerase A: rpia (101069101).
(6) D-Ribose 5-phosphate + D-Xylulose 5-phosphate <=> Sedoheptulose 7-phosphate + D-Glyceraldehyde 3-phosphate. Sedoheptulose 7-phosphate + D-Glyceraldehyde 3-phosphate <=> D-Ribose 5-phosphate + D-Xylulose 5-phosphate (R01641, EC 2.2.1.1). Catalysed by transketolase: tktb (101069588), tkt (101076168), 101076831.
(7) Sedoheptulose 7-phosphate + D-Glyceraldehyde 3-phosphate <=> D-Erythrose 4-phosphate + D-Fructose 6-phosphate (R08575, EC 2.2.1.2). Catalysed by transaldolase: taldo1 (101073155).
(8) D-Erythrose 4-phosphate + D-Xylulose 5-phosphate <=> D-Fructose 6-phosphate + D-Glyceraldehyde 3-phosphate. D-Fructose 6-phosphate + D-Glyceraldehyde 3-phosphate <=> D-Erythrose 4-phosphate + D-Xylulose 5-phosphate (R01067, EC 2.2.1.1). Catalysed by transketolase: tktb, tkt, 101076831.
(9) D-Fructose 6-phosphate <=> alpha-D-Glucose 6-phosphate. alpha-D-Glucose 6-phosphate <=> D-Fructose 6-phosphate (R13199, EC 5.3.1.9). Catalysed by glucose-6-phosphate isomerase: gpib (101061503), 101070622.
(10) alpha-D-Glucose 6-phosphate <=> beta-D-Glucose 6-phosphate (R02739, EC 5.3.1.9). Catalysed by glucose-6-phosphate isomerase: gpib, 101070622.

Reaction sequence 2 (genes listed for only part of it)
(1) CO2 + D-Ribulose 1,5-bisphosphate <=> 3-Phospho-D-glycerate. Reaction R00024. No gene is listed for this step.
(2) 3-Phospho-D-glycerate <=> 3-Phospho-D-glyceroyl phosphate. ATP + 3-Phospho-D-glycerate <=> ADP + 3-Phospho-D-glyceroyl phosphate (R01512, EC 2.7.2.3). Catalysed by phosphoglycerate kinase: pgk1 (101066505).
(3) 3-Phospho-D-glyceroyl phosphate <=> D-Glyceraldehyde 3-phosphate. D-Glyceraldehyde 3-phosphate + Orthophosphate + NAD+ <=> 3-Phospho-D-glyceroyl phosphate + NADH + H+ (R01061, EC 1.2.1.12). Catalysed by glyceraldehyde 3-phosphate dehydrogenase (phosphorylating): gapdh (101067242), gapdh (115250382).
(4) D-Glyceraldehyde 3-phosphate <=> Glycerone phosphate (R01015, EC 5.3.1.1). Catalysed by triosephosphate isomerase (TIM): 101068825, 115246463.
(5) D-Glyceraldehyde 3-phosphate + Glycerone phosphate <=> D-Fructose 1,6-bisphosphate. D-Fructose 1,6-bisphosphate <=> Glycerone phosphate + D-Glyceraldehyde 3-phosphate (R01068, EC 4.1.2.13). Catalysed by fructose-bisphosphate aldolase, class I: aldob (101070601), aldoab (101071185), aldocb (101075981), aldoca (101077944).
(6) D-Fructose 1,6-bisphosphate <=> D-Fructose 6-phosphate. D-Fructose 1,6-bisphosphate + H2O <=> D-Fructose 6-phosphate + Orthophosphate (R00762, EC 3.1.3.11). Catalysed by fructose-1,6-bisphosphatase I: 101069203, fbp1a (101079099), fbp2 (101079325).
(7) D-Fructose 6-phosphate + D-Glyceraldehyde 3-phosphate <=> D-Erythrose 4-phosphate + D-Xylulose 5-phosphate. Reaction R01067 (tktb, tkt, 101076831), as in step 8 of reaction sequence 1.
(8) D-Erythrose 4-phosphate + Glycerone phosphate <=> Sedoheptulose 1,7-bisphosphate. Sedoheptulose 1,7-bisphosphate <=> Glycerone phosphate + D-Erythrose 4-phosphate (R01829, EC 4.1.2.13). Catalysed by fructose-bisphosphate aldolase, class I: aldob, aldoab, aldocb, aldoca.
(9) From the product of step 7: D-Erythrose 4-phosphate + D-Fructose 6-phosphate <=> Sedoheptulose 7-phosphate + D-Glyceraldehyde 3-phosphate. Reaction R08575 (taldo1), as in step 7 of reaction sequence 1.
(10) From the product of step 8: Sedoheptulose 1,7-bisphosphate <=> Sedoheptulose 7-phosphate. Reaction R01845. No gene is listed for this step.
(11) Sedoheptulose 7-phosphate + D-Glyceraldehyde 3-phosphate <=> D-Ribose 5-phosphate + D-Xylulose 5-phosphate. Reaction R01641 (tktb, tkt, 101076831), as in step 6 of reaction sequence 1.
(12) D-Ribose 5-phosphate <=> D-Ribulose 5-phosphate. Reaction R01056 (rpia), as in step 5 of reaction sequence 1.
(13) From the product of step 11: D-Xylulose 5-phosphate <=> D-Ribulose 5-phosphate. Reaction R01529 (rpe), as in step 4 of reaction sequence 1.
(14) D-Ribulose 5-phosphate <=> D-Ribulose 1,5-bisphosphate. Reaction R01523. No gene is listed for this step.

Further reactions
  Acetyl-CoA <=> Malonyl-CoA. ATP + Acetyl-CoA + HCO3- <=> ADP + Orthophosphate + Malonyl-CoA (R00742, EC 6.4.1.2). Catalysed by acetyl-CoA carboxylase / biotin carboxylase 2: acacb (101077743); acetyl-CoA carboxylase / biotin carboxylase 1: acaca (101061739).
  3-Hydroxypropionyl-CoA <=> Propenoyl-CoA. 3-Hydroxypropionyl-CoA <=> Propenoyl-CoA + H2O (R03045, EC 4.2.1.17). Catalysed by enoyl-CoA hydratase: echs1 (101064906); enoyl-CoA hydratase / 3-hydroxyacyl-CoA dehydrogenase / 3,2-trans-enoyl-CoA isomerase: ehhadh (101073728); enoyl-CoA hydratase / long-chain 3-hydroxyacyl-CoA dehydrogenase: hadhab (101073662).
  Propanoyl-CoA <=> (S)-Methylmalonyl-CoA. ATP + Propanoyl-CoA + HCO3- <=> ADP + Orthophosphate + (S)-Methylmalonyl-CoA (R01859, EC 6.4.1.3). Catalysed by propionyl-CoA carboxylase alpha subunit: 101079428, 115249561; propionyl-CoA carboxylase beta subunit: pccb (101066926).
  (S)-Methylmalonyl-CoA <=> (R)-Methylmalonyl-CoA. (R)-Methylmalonyl-CoA <=> (S)-Methylmalonyl-CoA (R02765, EC 5.1.99.1). Catalysed by methylmalonyl-CoA/ethylmalonyl-CoA epimerase: mcee (101065824).
  (R)-Methylmalonyl-CoA <=> Succinyl-CoA (R00833, EC 5.4.99.2). Catalysed by methylmalonyl-CoA mutase: mmut (101064038).
  Succinate <=> Fumarate. Quinone + Succinate <=> Hydroquinone + Fumarate (R02164, EC 1.3.5.1). Catalysed by succinate dehydrogenase (ubiquinone) flavoprotein subunit: sdha (101076572); succinate dehydrogenase (ubiquinone) iron-sulfur subunit: 101072453, sdhb (101075255); succinate dehydrogenase (ubiquinone) cytochrome b560 subunit: sdhc (101065852).
  Fumarate <=> (S)-Malate. (S)-Malate <=> Fumarate + H2O (R01082, EC 4.2.1.2). Catalysed by fumarate hydratase, class II: fh (101063014).
  Crotonoyl-CoA <=> (S)-3-Hydroxybutanoyl-CoA. (S)-3-Hydroxybutanoyl-CoA <=> Crotonoyl-CoA + H2O (R03026, EC 4.2.1.17). Catalysed by enoyl-CoA hydratase: echs1; enoyl-CoA hydratase / 3-hydroxyacyl-CoA dehydrogenase / 3,2-trans-enoyl-CoA isomerase: ehhadh; enoyl-CoA hydratase / long-chain 3-hydroxyacyl-CoA dehydrogenase: hadhab.
  (S)-3-Hydroxybutanoyl-CoA <=> Acetoacetyl-CoA. (S)-3-Hydroxybutanoyl-CoA + NAD+ <=> Acetoacetyl-CoA + NADH + H+ (R01975, EC 1.1.1.35). Catalysed by 3-hydroxyacyl-CoA dehydrogenase: hadh (101064489); enoyl-CoA hydratase / 3-hydroxyacyl-CoA dehydrogenase / 3,2-trans-enoyl-CoA isomerase: ehhadh.
  Acetoacetyl-CoA <=> Acetyl-CoA. 2 Acetyl-CoA <=> CoA + Acetoacetyl-CoA (R00238, EC 2.3.1.9). Catalysed by acetyl-CoA C-acetyltransferase: acat2 (101073392), acat1 (101073997).
  Pyruvate <=> Oxaloacetate. ATP + Pyruvate + HCO3- <=> ADP + Orthophosphate + Oxaloacetate (R00344, EC 6.4.1.1). Catalysed by pyruvate carboxylase: pc (101061461).
  Oxaloacetate <=> (S)-Malate. (S)-Malate + NAD+ <=> Oxaloacetate + NADH + H+ (R00342, EC 1.1.1.37). Catalysed by malate dehydrogenase: mdh1ab (101072315), mdh1aa (101073761); malate dehydrogenase: mdh2 (101064979).
  2-Oxoglutarate <=> Isocitrate. Isocitrate + NADP+ <=> 2-Oxoglutarate + CO2 + NADPH + H+ (R00267, EC 1.1.1.42). Catalysed by isocitrate dehydrogenase: idh2 (101076045), 101078926, idh1 (101079859).
  Isocitrate <=> cis-Aconitate. Isocitrate <=> cis-Aconitate + H2O (R01900, EC 4.2.1.3). Catalysed by aconitate hydratase: aco2 (101069495), aco1 (101079742).
  cis-Aconitate <=> Citrate. Citrate <=> cis-Aconitate + H2O (R01325, EC 4.2.1.3). Catalysed by aconitate hydratase: aco2, aco1.
  Citrate <=> Acetyl-CoA. ATP + Citrate + CoA <=> ADP + Orthophosphate + Acetyl-CoA + Oxaloacetate (R00352, EC 2.3.3.8). Catalysed by ATP citrate (pro-S)-lyase: aclyb (101069651), aclya (101072240).
  (2S)-Ethylmalonyl-CoA <=> (2R)-Ethylmalonyl-CoA (R09979, EC 5.1.99.1). Catalysed by methylmalonyl-CoA/ethylmalonyl-CoA epimerase: mcee.
  Oxaloacetate + Acetyl-CoA <=> Citrate. Citrate + CoA <=> Acetyl-CoA + H2O + Oxaloacetate (R00351, EC 2.3.3.1). Catalysed by citrate synthase: cs (101075729).
  Isocitrate <=> Oxalosuccinate. Isocitrate + NADP+ <=> Oxalosuccinate + NADPH + H+ (R01899, EC 1.1.1.42). Catalysed by isocitrate dehydrogenase: idh2, 101078926, idh1.
  Oxalosuccinate <=> 2-Oxoglutarate. Oxalosuccinate <=> 2-Oxoglutarate + CO2 (R00268, EC 1.1.1.42). Catalysed by isocitrate dehydrogenase: idh2, 101078926, idh1.
  2-Oxoglutarate <=> L-Glutamate. L-Glutamate + NADP+ + H2O <=> 2-Oxoglutarate + Ammonia + NADPH + H+ (R00248, EC 1.4.1.3). Catalysed by glutamate dehydrogenase (NAD(P)+): glud1b (101072881).
  Glutaryl-CoA <=> Crotonoyl-CoA. Glutaryl-CoA + Electron-transferring flavoprotein <=> Crotonoyl-CoA + Reduced electron-transferring flavoprotein + CO2 (R02488, EC 1.3.8.6). Catalysed by glutaryl-CoA dehydrogenase: gcdha (101066216).
  L-2-Aminoadipate <=> 2-Oxoadipate. L-2-Aminoadipate + 2-Oxoglutarate <=> 2-Oxoadipate + L-Glutamate (R01939, EC 2.6.1.39). Catalysed by kynurenine/2-aminoadipate aminotransferase: aadat (101078353).
  Glycine <=> L-Serine. 5,10-Methylenetetrahydrofolate + Glycine + H2O <=> Tetrahydrofolate + L-Serine (R00945, EC 2.1.2.1). Catalysed by glycine hydroxymethyltransferase: 101061908, shmt2 (101067349), shmt1 (101070792).
  L-Serine <=> Hydroxypyruvate. L-Serine + Glyoxylate <=> Hydroxypyruvate + Glycine (R00588, EC 2.6.1.45). Catalysed by alanine-glyoxylate transaminase / serine-glyoxylate transaminase / serine-pyruvate transaminase: agxtb (101064586), agxta (101065544).
  Hydroxypyruvate <=> D-Glycerate. D-Glycerate + NAD+ <=> Hydroxypyruvate + NADH + H+ (R01388, EC 1.1.1.81). Catalysed by glyoxylate/hydroxypyruvate reductase: grhprb (101071406), grhpra (101076742).
  D-Glycerate <=> 2-Phospho-D-glycerate. D-Glycerate + ATP <=> 2-Phospho-D-glycerate + ADP (R08572, EC 2.7.1.165). Catalysed by glycerate 2-kinase: glyctk (101075542).
  2-Phospho-D-glycerate <=> Phosphoenolpyruvate. 2-Phospho-D-glycerate <=> Phosphoenolpyruvate + H2O (R00658, EC 4.2.1.11). Catalysed by enolase 1/2/3: 101068601, 101068874, eno1a (101069815), eno1b (101077734), eno3 (101078650).
  5-Carboxy-2-pentenoyl-CoA <=> (3S)-3-Hydroxyadipyl-CoA. 5-Carboxy-2-pentenoyl-CoA + H2O <=> (3S)-3-Hydroxyadipyl-CoA (R06942, EC 4.2.1.17). Catalysed by enoyl-CoA hydratase: echs1; enoyl-CoA hydratase / 3-hydroxyacyl-CoA dehydrogenase / 3,2-trans-enoyl-CoA isomerase: ehhadh; enoyl-CoA hydratase / long-chain 3-hydroxyacyl-CoA dehydrogenase: hadhab.
  (3S)-3-Hydroxyadipyl-CoA <=> 3-Oxoadipyl-CoA. (3S)-3-Hydroxyadipyl-CoA + NAD+ <=> 3-Oxoadipyl-CoA + NADH + H+ (R06941, EC 1.1.1.35). Catalysed by 3-hydroxyacyl-CoA dehydrogenase: hadh; enoyl-CoA hydratase / 3-hydroxyacyl-CoA dehydrogenase / 3,2-trans-enoyl-CoA isomerase: ehhadh.
  Oxaloacetate <=> L-Aspartate. L-Aspartate + 2-Oxoglutarate <=> Oxaloacetate + L-Glutamate (R00355, EC 2.6.1.1). Catalysed by aspartate aminotransferase, cytoplasmic: got1 (101067450), 101072642; aspartate aminotransferase, mitochondrial: got2 (101061054).
  Pyruvate <=> L-Alanine. L-Alanine + 2-Oxoglutarate <=> Pyruvate + L-Glutamate (R00258, EC 2.6.1.2). Catalysed by alanine transaminase: si:ch211-217a12.1 (101068386), 101070844, gpt (101078271), 101079940, 115248481.
  Acetate <=> Acetyl-CoA. ATP + Acetate + CoA <=> AMP + Diphosphate + Acetyl-CoA (R00235, EC 6.2.1.1). Catalysed by acetyl-CoA synthetase: acss2l (101065473), 101068854, acss1 (101076567), acss2 (105419474).
  Formate + Tetrahydrofolate <=> 10-Formyltetrahydrofolate. Tetrahydrofolate + Formate + ATP <=> ADP + Orthophosphate + 10-Formyltetrahydrofolate (R00943, EC 6.3.4.3). Catalysed by methylenetetrahydrofolate dehydrogenase (NADP+) / methenyltetrahydrofolate cyclohydrolase / formyltetrahydrofolate synthetase: mthfd1b (101079275).
  10-Formyltetrahydrofolate <=> 5,10-Methenyltetrahydrofolate. 5,10-Methenyltetrahydrofolate + H2O <=> 10-Formyltetrahydrofolate + H+ (R01655, EC 3.5.4.9). Catalysed by methylenetetrahydrofolate dehydrogenase (NADP+) / methenyltetrahydrofolate cyclohydrolase / formyltetrahydrofolate synthetase: mthfd1b.
  5,10-Methenyltetrahydrofolate <=> 5,10-Methylenetetrahydrofolate. 5,10-Methylenetetrahydrofolate + NADP+ <=> 5,10-Methenyltetrahydrofolate + NADPH (R01220, EC 1.5.1.5). Catalysed by methylenetetrahydrofolate dehydrogenase (NADP+) / methenyltetrahydrofolate cyclohydrolase / formyltetrahydrofolate synthetase: mthfd1b.
  (2R)-3-Sulfolactate <=> 3-Sulfopyruvate. (2R)-3-Sulfolactate + NAD+ <=> 3-Sulfopyruvate + NADH + H+ (R07136, EC 1.1.1.37). Catalysed by malate dehydrogenase: mdh1ab, mdh1aa; malate dehydrogenase: mdh2.
  3-Oxopropanoate <=> Acetyl-CoA. 3-Oxopropanoate + CoA + NAD+ <=> Acetyl-CoA + CO2 + NADH + H+ (R00705, EC 1.2.1.18, 1.2.1.27). Catalysed by malonate-semialdehyde dehydrogenase (acetylating) / methylmalonate-semialdehyde dehydrogenase: 101066279, aldh6a1 (101067001).
  3-Oxopropanoate <=> Acetyl-CoA. 3-Oxopropanoate + CoA + NADP+ <=> Acetyl-CoA + CO2 + NADPH + H+ (R00706, EC 1.2.1.18). Catalysed by malonate-semialdehyde dehydrogenase (acetylating) / methylmalonate-semialdehyde dehydrogenase: 101066279, aldh6a1.
  Glycerone <=> Glycerone phosphate. ATP + Glycerone <=> ADP + Glycerone phosphate (R01011, EC 2.7.1.29). Catalysed by triose/dihydroxyacetone kinase / FAD-AMP lyase (cyclizing): tkfc (101066405).
  D-Fructose 6-phosphate <=> D-Fructose 1,6-bisphosphate. ATP + D-Fructose 6-phosphate <=> ADP + D-Fructose 1,6-bisphosphate (R00756, EC 2.7.1.11). Catalysed by 6-phosphofructokinase 1: pfkla (101063190), 101064725, pfkma (101068520), pfkmb (101078111), pfkpa (101078470).
  (S)-Malate <=> Pyruvate + CO2. (S)-Malate + NADP+ <=> Pyruvate + CO2 + NADPH + H+ (R00216, EC 1.1.1.40). Catalysed by malate dehydrogenase (oxaloacetate-decarboxylating)(NADP+): me1 (101068234), me3 (101079726).
  Sulfate <=> Adenylyl sulfate. ATP + Sulfate <=> Diphosphate + Adenylyl sulfate (R00529, EC 2.7.7.4). Catalysed by 3'-phosphoadenosine 5'-phosphosulfate synthase: papss1 (101064040), 101080038.
  Adenylyl sulfate <=> 3'-Phosphoadenylyl sulfate. ATP + Adenylyl sulfate <=> ADP + 3'-Phosphoadenylyl sulfate (R00509, EC 2.7.1.25). Catalysed by 3'-phosphoadenosine 5'-phosphosulfate synthase: papss1, 101080038.
  Acetaldehyde <=> Acetate. Acetaldehyde + NAD+ + H2O <=> Acetate + NADH + H+ (R00710, EC 1.2.1.3). Catalysed by aldehyde dehydrogenase (NAD+): aldh3a2b (101064037), aldh16a1 (101064238), 101075052, 101075274, 101077479; aldehyde dehydrogenase family 9 member A1: aldh9a1b (101062653), 101068320; aldehyde dehydrogenase family 7 member A1: aldh7a1 (101066288).
  Acetaldehyde <=> Acetate. Acetaldehyde + NADP+ + H2O <=> Acetate + NADPH + H+ (R00711, EC 1.2.1.5). Catalysed by aldehyde dehydrogenase (NAD(P)+): aldh3b1 (101065057), aldh3b4 (101077066).
  Ethylene oxide <=> Ethylene glycol. Ethylene oxide + H2O <=> Ethylene glycol (R05842, EC 3.3.2.10). Catalysed by soluble epoxide hydrolase / lipid-phosphate phosphatase: ephx2 (101078765).
  Glycolate <=> Glyoxylate. Glycolate + NADP+ <=> Glyoxylate + NADPH + H+ (R00465, EC 1.1.1.79). Catalysed by glyoxylate/hydroxypyruvate reductase: grhprb, grhpra.
  Glycolate <=> Glyoxylate. Glycolate + Oxygen <=> Glyoxylate + Hydrogen peroxide (R00475, EC 1.1.3.15). Catalysed by (S)-2-hydroxy-acid oxidase: hao1 (101066572), hao2 (101070339).
  Succinate <=> Succinyl-CoA. ITP + Succinate + CoA <=> IDP + Orthophosphate + Succinyl-CoA (R00727, EC 6.2.1.4). Catalysed by succinyl-CoA synthetase alpha subunit: suclg1 (101071250); succinyl-CoA synthetase beta subunit: suclg2 (101063974), sucla2 (101075271).
  Fumarate + Acetoacetate <=> 4-Fumarylacetoacetate. Acetoacetate + Fumarate <=> 4-Fumarylacetoacetate + H2O (R01364, EC 3.7.1.2). Catalysed by fumarylacetoacetase: fah (101067035).
  Pyruvate <=> Phosphoenolpyruvate. ATP + Pyruvate <=> ADP + Phosphoenolpyruvate (R00200, EC 2.7.1.40). Catalysed by pyruvate kinase: pkmb (445899), pkma (445901), pklr (446067).
  Pyruvate <=> Acetyl-CoA. Pyruvate + CoA + NAD+ <=> Acetyl-CoA + CO2 + NADH + H+ (R00209, EC 1.2.1.104). Catalysed by pyruvate dehydrogenase E1 component subunit alpha: 101068389, 101072266; pyruvate dehydrogenase E1 component subunit beta: pdhb (101075620); dihydrolipoyl dehydrogenase: dld (101063286); pyruvate dehydrogenase E2 component (dihydrolipoyllysine-residue acetyltransferase): dlat (101074729).
  Succinate semialdehyde <=> Succinate. Succinate semialdehyde + NAD+ + H2O <=> Succinate + NADH + H+ (R00713, EC 1.2.1.24). Catalysed by succinate-semialdehyde dehydrogenase: aldh5a1 (101064243).
  Oxaloacetate <=> Phosphoenolpyruvate. GTP + Oxaloacetate <=> GDP + Phosphoenolpyruvate + CO2 (R00431, EC 4.1.1.32). Catalysed by phosphoenolpyruvate carboxykinase (GTP): pck2 (101070903), pck1 (101071000).
  Oxaloacetate <=> Phosphoenolpyruvate. ITP + Oxaloacetate <=> IDP + Phosphoenolpyruvate + CO2 (R00726, EC 4.1.1.32). Catalysed by phosphoenolpyruvate carboxykinase (GTP): pck2, pck1.
  L-Glutamate <=> 2-Oxoglutarate. L-Glutamate + NAD+ + H2O <=> 2-Oxoglutarate + Ammonia + NADH + H+ (R00243, EC 1.4.1.3). Catalysed by glutamate dehydrogenase (NAD(P)+): glud1b.
  2-Oxoglutarate <=> Succinyl-CoA. 2-Oxoglutarate + CoA + NAD+ <=> Succinyl-CoA + CO2 + NADH + H+ (R08549, EC 1.2.1.105). Catalysed by 2-oxoglutarate dehydrogenase E1 component: ogdhl (101061778), ogdha (101064136), ogdhb (101068525); dihydrolipoyl dehydrogenase: dld; 2-oxoglutarate dehydrogenase E2 component (dihydrolipoamide succinyltransferase): dlst (101064678), 101067946.

Name of this pathway: Microbial metabolism in diverse environments - Takifugu rubripes (torafugu)
KEGG pathway tru01120
Class: Pathway map
